alpha-Linolenic acid metabolism in Bradyrhizobium sp. Leaf396
Subsystem of Bradyrhizobium_sp__Leaf396_SEED_model (roschlec/phdproject), a genome-scale metabolic model of Bradyrhizobium sp. Leaf396. It holds 3 reactions and 5 genes.
The model file names no subsystems; reactions are grouped by the subsystem or pathway that their identifiers have in BiGG, VMH, KEGG or MetaCyc, so a group may be only a fragment of its pathway.

reaction | equation | compartment | EC | gene rule | PMID
rxn07680_c0: rxn07680 | NAD + 3-Hydroxy-OPC8-CoA ⇌ NADH + H+ + 3-Oxo-OPC8-CoA | cytosol_0 | 1.1.1.211, 1.1.1.35 | fig|1736363.4.peg.1323 or fig|1736363.4.peg.7400 or fig|1736363.4.peg.5507 or fig|1736363.4.peg.3019 or fig|1736363.4.peg.1718 | -
rxn07688_c0: rxn07688 | NAD + 3-Hydroxy-OPC4-CoA ⇌ NADH + H+ + 3-Oxo-OPC4-CoA | cytosol_0 | 1.1.1.211, 1.1.1.35 | fig|1736363.4.peg.1323 or fig|1736363.4.peg.7400 or fig|1736363.4.peg.5507 or fig|1736363.4.peg.3019 or fig|1736363.4.peg.1718 | -
rxn07684_c0: rxn07684 | NAD + 3-Hydroxy-OPC6-CoA ⇌ NADH + H+ + 3-Oxo-OPC6-CoA | cytosol_0 | 1.1.1.211, 1.1.1.35 | fig|1736363.4.peg.1718 or fig|1736363.4.peg.3019 or fig|1736363.4.peg.5507 or fig|1736363.4.peg.7400 or fig|1736363.4.peg.1323 | -

Genes: fig|1736363.4.peg.1323, fig|1736363.4.peg.7400, fig|1736363.4.peg.5507, fig|1736363.4.peg.3019, fig|1736363.4.peg.1718